Tyrosine metabolism in Neisseria gonorrhoeae TCDC-NG08107
Subsystem of 940296.3 (emmamglass/PATHGENN), a genome-scale metabolic model of Neisseria gonorrhoeae TCDC-NG08107. It holds 6 reactions and 6 genes.
The model file names no subsystems; reactions are grouped by the subsystem or pathway that their identifiers have in BiGG, VMH, KEGG or MetaCyc, so a group may be only a fragment of its pathway.
Identifiers like bpt:Bpet2634 are KEGG genes, often of other species, which seem to stand in for this genome's matching genes.

reaction | equation | compartment | EC | gene rule | PMID
rxn02883_c: rxn02883 | 2-Oxohept-3-enedioate + H2O ⇌ 2,4-Dihydroxyhept-2-enedioate | cytosol | 4.2.1.- | bpt:Bpet2634 | -
rxn04706_c: 2,4-dihydroxyhept-2-enedioate hydro-lyase | 2-Hydroxyhepta-2,4-dienedioate + H2O ⇌ 2,4-Dihydroxyhept-2-enedioate | cytosol | 4.2.1.- | bpt:Bpet2634 | -
rxn38318_c: 3,4-Dihydroxyphenylglycolaldehyde Reductase | 3,4-Dihydroxymandelaldehyde + NADH + H+ ⇌ 3,4-Dihydroxyphenylethyleneglycol + NAD | cytosol | 1.1.1.1 | std:SPPN_10495 or ngk:NGK_1317 or nmz:NMBNZ0533_1293 | -
rxn02363_c: 3-Hydroxyphenylacetate,NADH:oxygen oxidoreductase (3-hydroxylating) | 3-Hydroxyphenylacetate + NADH + O2 + H+ → Homoprotocatechuate + H2O + NAD | cytosol | 1.14.13.3, 1.14.14.9 | ngo:NGO0059 | -
rxn01945_c: 4-hydroxyphenylacetate,NADH:oxygen oxidoreductase (3-hydroxylating) | 4-Hydroxyphenylacetate + NADH + O2 + H+ → Homoprotocatechuate + H2O + NAD | cytosol | 1.14.13.3, 1.14.14.9 | ngo:NGO0059 | -
rxn00801_c: 3-Fumarylpyruvate Fumarylhydrolase | 3-Fumarylpyruvate + H2O → Pyruvate + H+ + Fumarate | cytosol | 3.7.1.-, 3.7.1.20, 3.7.1.5 | amah:DLM_2472 | -